One subsystem of UWOPS05-227.2 (cdanielmachado/yeast_36_strains), a genome-scale metabolic model of Saccharomyces cerevisiae S288C: 8 reactions and 8 genes.
The model file names no subsystems; reactions are grouped by the subsystem or pathway that their identifiers have in BiGG, VMH, KEGG or MetaCyc, so a group may be only a fragment of its pathway.

1. Isocitrate lyase, EC 4.1.3.1
   Isocitrate → Glyoxylate + Succinate  (cytosol)
   Genes: ICL1 [YER065C]

2. Malate synthase, EC 2.3.3.9
   Acetyl-CoA + Glyoxylate + H2O → CoA + H+ + L-Malate  (cytosol)
   Genes: DAL7 [YIR031C] or MLS1 [YNL117W]

3. Malate synthase, EC 2.3.3.9
   Acetyl-CoA + Glyoxylate + H2O → CoA + H+ + L-Malate  (peroxisome/glyoxysome)
   Genes: DAL7 [YIR031C] or MLS1 [YNL117W]

4. 2 methylcitrate synthase, EC 2.3.3.5
   H2O + Oxaloacetate + Propanoyl-CoA → 2-Methylcitrate + CoA + H+  (mitochondria)
   Genes: CIT3 [YPR001W]

5. Aconitase  mitochondrial
   2-Methylcitrate ⇌ Methylisocitrate  (mitochondria)
   Genes: PDH1 [YPR002W]

6. Methylisocitrate lyase, EC 4.1.3.30
   Methylisocitrate → Pyruvate + Succinate  (mitochondria)
   Genes: ICL2 [YPR006C]

7. Inorganic diphosphatase, EC 3.6.1.1
   H2O + Diphosphate → H+ + 2 Phosphate  (cytosol)
   Genes: IPP1 [YBR011C]

8. Phosphoenolpyruvate carboxykinase, EC 4.1.1.49
   ATP + Oxaloacetate → ADP + CO2 + Phosphoenolpyruvate  (cytosol)
   Genes: PCK1 [YKR097W]

Genes: PDH1, ICL1, DAL7, MLS1, ICL2, CIT3, IPP1, PCK1

Subsystem: Anaplerotic Reactions